Vitamin B6 metabolism in Prevotella nigrescens
Subsystem of 28133.90 (emmamglass/PATHGENN), a genome-scale metabolic model of Prevotella nigrescens. It holds 7 reactions and 4 genes.
The model file names no subsystems; reactions are grouped by the subsystem or pathway that their identifiers have in BiGG, VMH, KEGG or MetaCyc, so a group may be only a fragment of its pathway.
The model names genes by KEGG entries, such as rhj:HZY79_12550. These are probably homologs, not this organism's own genes.

1. NAD-dependent threonine 4-phosphate dehydrogenase, EC 1.1.1.262
   4-(Phosphonooxy)-threonine + NAD ⇌ 2-Amino-3-oxo-4-phosphonooxybutyrate + NADH + H+  (cytosol)
   Genes: rhj:HZY79_12550 or pit:PIN17_A1189

2. rxn05116
   H+ + 2-Amino-3-oxo-4-phosphonooxybutyrate → 3-Amino-2-oxopropyl phosphate + CO2  (cytosol)
   Genes: rhj:HZY79_12550 or pit:PIN17_A1189

3. O-Phospho-4-hydroxy-L-threonine:2-oxoglutarate aminotransferase, EC 2.6.1.52
   4-(Phosphonooxy)-threonine + 2-Oxoglutarate ⇌ 2-Oxo-3-hydroxy-4-phosphobutanoate + L-Glutamate  (cytosol)
   Genes: pmz:HMPREF0659_A6813

4. 1.4.3.5 (Plastidal)
   Pyridoxine phosphate + O2 → Pyridoxal phosphate + H2O2  (cytosol)
   Genes: metz:METMT2_0748

5. 1.4.3.5 (Plastidal)
   Pyridoxamine phosphate + H2O + O2 → NH3 + Pyridoxal phosphate + H2O2  (cytosol)
   Genes: metz:METMT2_0748

6. Pyridoxine:oxygen oxidoreductase (deaminating), EC 1.1.3.12, 1.4.3.5
   Pyridoxol + O2 → Pyridoxal + H2O2  (cytosol)
   Genes: metz:METMT2_0748

7. Pyridoxamine:oxygen oxidoreductase (deaminating), EC 1.4.3.5
   PM + H2O + O2 → NH3 + H2O2 + Pyridoxal  (cytosol)
   Genes: metz:METMT2_0748

Genes: rhj:HZY79_12550, pit:PIN17_A1189, pmz:HMPREF0659_A6813, metz:METMT2_0748